Pathway: Nitrogen cycle - Microbispora hainanensis
KEGG pathway mhai01310
Organism: Microbispora hainanensis (Prokaryotes > Bacteria > Actinomycetota > Microbispora)
Genes are placed on KEGG's reference pathway by orthology. The organism may not use every step.
Class: Pathway map

[Assimilatory nitrate reduction, nitrate => ammonia (module M00531, partly present)]
1. Nitrate => Nitrite. Nitrite + Acceptor + H2O <=> Nitrate + Reduced acceptor (R00798, EC 1.7.99.-). Catalysed by assimilatory nitrate reductase electron transfer subunit: OHB01_07925, OHB01_34005; assimilatory nitrate reductase catalytic subunit: OHB01_07930, OHB01_34010.
2. Nitrite => Ammonia. Ammonia + 3 NAD+ + 2 H2O <=> Nitrite + 3 NADH + 3 H+ (R00787, EC 1.7.1.15). Catalysed by nitrite reductase (NADH) large subunit: nirB (OHB01_34000); nitrite reductase (NADH) small subunit: nirD (OHB01_33995).

[Further reactions]
  Nitric oxide => Nitrous oxide. 2 Nitric oxide + 2 Ferrocytochrome c + 2 H+ <=> Nitrous oxide + 2 Ferricytochrome c + H2O (R00294, EC 1.7.2.5). Catalysed by nitric oxide reductase subunit B: OHB01_31895.
